GFM_TBhypometabat2152_SEED_model (celawson87/reverseEcology): Histidine metabolism
Organism: an organism or community that the file does not name
11 reactions and 11 genes.
The model file names no subsystems; reactions are grouped by the subsystem or pathway that their identifiers have in BiGG, VMH, KEGG or MetaCyc, so a group may be only a fragment of its pathway.

- H2O + L-histidinol-phosphate => L-Histidinol + H+ + Phosphate in the cytosol_0. L-Histidinol-phosphate phosphohydrolase (EC 3.1.3.15), encoded by kb|g.234891.CDS.709.
- L-Histidinol + NAD <=> L-Histidinal + H+ + NADH in the cytosol_0. L-Histidinol:NAD+ oxidoreductase (EC 1.1.1.23), encoded by kb|g.234891.CDS.598.
- L-Histidinal + H2O + NAD => 2 H+ + L-Histidine + NADH in the cytosol_0. L-Histidinal:NAD+ oxidoreductase (EC 1.1.1.23), encoded by kb|g.234891.CDS.598.
- Imidazole acetaldehyde + H2O + NAD => 2 H+ + NADH + 4-Imidazoleacetate in the cytosol_0. Imidazole acetaldehyde:NAD+ oxidoreductase (EC 1.2.1.3), encoded by kb|g.234891.CDS.740.
- L-histidinol-phosphate + 2-Oxoglutarate <=> imidazole acetol-phosphate + L-Glutamate in the cytosol_0. 5-Amino-2-oxopentanoate:2-oxoglutarate aminotransferase (EC 2.6.1.9), encoded by kb|g.234891.CDS.599 and unknown gene.
- ATP + PRPP => PPi + Phosphoribosyl-ATP in the cytosol_0. 1-(5-Phospho-D-ribosyl)-ATP:pyrophosphate phosphoribosyl-transferase (EC 2.4.2.17), encoded by kb|g.234891.CDS.283.
- H2O + Phosphoribosyl-ATP => Phosphoribosyl-AMP + PPi in the cytosol_0. Phosphoribosyl-ATP pyrophosphohydrolase (EC 3.6.1.31), encoded by kb|g.234891.CDS.284 and kb|g.234891.CDS.604.
- H2O + Phosphoribosyl-AMP <=> phosphoribosylformiminoaicar-phosphate in the cytosol_0. 1-(5-phospho-D-ribosyl)-AMP 1,6-hydrolase (EC 3.5.4.19), encoded by kb|g.234891.CDS.284 and kb|g.234891.CDS.604.
- phosphoribosylformiminoaicar-phosphate <=> phosphoribulosylformimino-AICAR-phosphate in the cytosol_0. N-(5'-Phospho-D-ribosylformimino)-5-amino-1- (EC 5.3.1.16), encoded by kb|g.234891.CDS.602.
- phosphoribulosylformimino-AICAR-phosphate + L-Glutamine => H+ + AICAR + L-Glutamate + D-erythro-imidazol-glycerol-phosphate in the cytosol_0. Imidazole-glycerol-3-phosphate synthase (EC 2.4.2.-, 4.1.3.-, 4.3.2.10), encoded by kb|g.234891.CDS.603 and kb|g.234891.CDS.601.
- D-erythro-imidazol-glycerol-phosphate => imidazole acetol-phosphate + H2O in the cytosol_0. D-erythro-1-(Imidazol-4-yl)glycerol 3-phosphate hydro-lyase (EC 4.2.1.19), encoded by kb|g.234891.CDS.600.